Nostoc-punctiforme (paromita98/RECONSTRUCTION-OF-GENOME-SCALE-METABOLIC-MODEL): guanosine nucleotides degradation II
Organism: Nostoc punctiforme
29 reactions and 4 genes.

1. Adenosine 5'-monophosphate phosphohydrolase, EC 3.1.3.5
   H2O + AMP => Phosphate + Adenosine  (cytosol)
   Genes: NC_010628_1_1111771_1112565
   KEGG R00183; MetaNetX MNXR102037

2. Adenosine ribohydrolase, EC 3.2.2.1
   H2O + Adenosine => Adenine + D-Ribose  (cytosol)
   Genes: NC_010628_1_8201273_8200374
   KEGG R01245; MetaNetX MNXR95459

3. Xanthosine ribohydrolase, EC 3.2.2.1
   H2O + Xanthosine <=> D-Ribose + XAN  (cytosol)
   Genes: NC_010628_1_8201273_8200374
   KEGG R02143; MetaNetX MNXR105245

4. N-D-ribosylpurine ribohydrolase, EC 3.2.2.1
   H2O + Nebularine <=> D-Ribose + Purine  (cytosol)
   Genes: NC_010628_1_8201273_8200374
   KEGG R02341; MetaNetX MNXR107451

5. N-D-ribosylpurine ribohydrolase, EC 3.2.2.1
   H2O + Nebularine <=> Purine + beta-D-Ribofuranose  (cytosol)
   Genes: NC_010628_1_8201273_8200374

6. Adenosine ribohydrolase, EC 3.2.2.1
   H2O + Adenosine <=> Adenine + beta-D-Ribofuranose  (cytosol)
   Genes: NC_010628_1_8201273_8200374

7. Guanosine ribohydrolase, EC 3.2.2.1
   H2O + Guanosine <=> Guanine + beta-D-Ribofuranose  (cytosol)
   Genes: NC_010628_1_8201273_8200374

8. Inosine ribohydrolase, EC 3.2.2.1
   H2O + Inosine <=> HYXN + beta-D-Ribofuranose  (cytosol)
   Genes: NC_010628_1_8201273_8200374

9. hypoxanthine:NAD+ oxidoreductase, EC 1.17.1.4, 1.1.1.204
   H2O + NAD + HYXN <=> H+ + NADH + XAN  (cytosol)
   Genes: NC_010628_1_2770866_2773025 or NC_010628_1_6226925_6229099
   KEGG R01768; MetaNetX MNXR100747

10. xanthine:NAD+ oxidoreductase, EC 1.17.1.4, 1.1.1.204
   H2O + NAD + XAN <=> H+ + NADH + Urate  (cytosol)
   Genes: NC_010628_1_2770866_2773025 or NC_010628_1_6226925_6229099
   KEGG R02103; MetaNetX MNXR105225

11. Xanthosine ribohydrolase, EC 3.2.2.1
   H2O + Xanthosine <=> XAN + beta-D-Ribofuranose  (cytosol)
   Genes: NC_010628_1_8201273_8200374

12. Cytidine-5'-monophosphate phosphohydrolase, EC 3.1.3.5
   H2O + CMP => Phosphate + Cytidine  (cytosol)
   Genes: NC_010628_1_1111771_1112565
   KEGG R00511; MetaNetX MNXR102034

13. Uridine 5'-monophosphate phosphohydrolase, EC 3.1.3.5
   H2O + UMP => Phosphate + Uridine  (cytosol)
   Genes: NC_010628_1_1111771_1112565
   KEGG R00963; MetaNetX MNXR102032

14. Inosine 5'-monophosphate phosphohydrolase, EC 3.1.3.5
   H2O + IMP => Phosphate + Inosine  (cytosol)
   Genes: NC_010628_1_1111771_1112565
   KEGG R01126; MetaNetX MNXR102030

15. Inosine ribohydrolase, EC 3.2.2.1
   H2O + Inosine => D-Ribose + HYXN  (cytosol)
   Genes: NC_010628_1_8201273_8200374
   KEGG R01770; MetaNetX MNXR100844

16. Guanosine 5'-monophosphate phosphohydrolase, EC 3.1.3.5
   H2O + GMP => Phosphate + Guanosine  (cytosol)
   Genes: NC_010628_1_1111771_1112565
   KEGG R01227; MetaNetX MNXR100381

17. Guanosine ribohydrolase, EC 3.2.2.1
   H2O + Guanosine => D-Ribose + Guanine  (cytosol)
   Genes: NC_010628_1_8201273_8200374
   KEGG R01677; MetaNetX MNXR100392

18. Thymidylate 5'-phosphohydrolase, EC 3.1.3.5
   H2O + dTMP => Phosphate + Thymidine  (cytosol)
   Genes: NC_010628_1_1111771_1112565
   KEGG R01569; MetaNetX MNXR102035

19. 2'-Deoxycytidine 5'-monophosphate phosphohydrolase, EC 3.1.3.5
   H2O + dCMP => Phosphate + Deoxycytidine  (cytosol)
   Genes: NC_010628_1_1111771_1112565
   KEGG R01664; MetaNetX MNXR102033

20. 2'-Deoxyguanosine 5'-monophosphate phosphohydrolase, EC 3.1.3.5
   H2O + dGMP => Phosphate + Deoxyguanosine  (cytosol)
   Genes: NC_010628_1_1111771_1112565
   KEGG R01968; MetaNetX MNXR102038

21. 2'-Deoxyadenosine 5'-monophosphate phosphohydrolase, EC 3.1.3.5
   H2O + dAMP => Phosphate + Deoxyadenosine  (cytosol)
   Genes: NC_010628_1_1111771_1112565
   KEGG R02088; MetaNetX MNXR102036

22. 2'-Deoxyuridine 5'-monophosphate phosphohydrolase, EC 3.1.3.5
   H2O + dUMP => Phosphate + Deoxyuridine  (cytosol)
   Genes: NC_010628_1_1111771_1112565
   KEGG R02102; MetaNetX MNXR102028

23. Nicotinamide ribonucleotide phosphohydrolase, EC 3.1.3.5
   H2O + Nicotinamide ribonucleotide => Phosphate + N-Ribosylnicotinamide  (cytosol)
   Genes: NC_010628_1_1111771_1112565
   KEGG R02323; MetaNetX MNXR101970

24. N-Ribosylnicotinamide ribohydrolase, EC 3.2.2.1
   H2O + N-Ribosylnicotinamide => H+ + D-Ribose + Nicotinamide  (cytosol)
   Genes: NC_010628_1_8201273_8200374
   KEGG R01273; MetaNetX MNXR106899

25. N-ribosylnicotinamide ribohydrolase, EC 3.2.2.1
   H2O + N-Ribosylnicotinamide => H+ + Nicotinamide + beta-D-Ribofuranose  (cytosol)
   Genes: NC_010628_1_8201273_8200374

26. Xanthosine 5'-phosphate phosphohydrolase, EC 3.1.3.5
   H2O + XMP => Phosphate + Xanthosine  (cytosol)
   Genes: NC_010628_1_1111771_1112565
   KEGG R02719; MetaNetX MNXR102029

27. Nicotinate D-ribonucleotide phosphohydrolase, EC 3.1.3.5
   H2O + Nicotinate ribonucleotide => Phosphate + Nicotinate D-ribonucleoside  (cytosol)
   Genes: NC_010628_1_1111771_1112565
   KEGG R03346; MetaNetX MNXR102027

28. 5'-ribonucleotide phosphohydrolase, EC 3.1.3.5
   H2O + 5'-Ribonucleotide => Phosphate + H+ + Ribonucleoside  (cytosol)
   Genes: NC_010628_1_1111771_1112565
   KEGG R07297; MetaNetX MNXR110972

29. 5'-nucleotidase (dIMP), EC 3.1.3.5
   H2O + dIMP => Phosphate + Deoxyinosine  (cytosol)
   Genes: NC_010628_1_1111771_1112565